Organism: Mus musculus
Category: Metabolic

## Description
A triglyceride (TG, triacylglycerol, TAG, or triacylglyceride) is an ester derived from glycerol and three fatty acids. Triglycerides are the main constituents of body fat in humans and other animals, as well as vegetable fat. They are also present in the blood to enable the bidirectional transference of adipose fat and blood glucose from the liver, and are a major component of human skin oils (Wikipedia). De novo biosynthesis of triglycerides is also known as the phosphatidic acid pathway, and it is mainly associated with the liver and adipose tissue. All membrane-localized enzymes are coloured dark green in the image. First, dihydroxyacetone phosphate (or glycerone phosphate) from glycolysis is used by the cytosolic enzyme glycerol-3-phosphate dehydrogenase [NAD(+)] to synthesize sn-glycerol 3-phosphate. Second, the mitochondrial outer membrane enzyme glycerol-3-phosphate acyltransferase esterifies an acyl-group to the sn-1 position of sn-glycerol 3-phosphate to form 1-acyl-sn-glycerol 3-phosphate (lysophosphatidic acid or LPA). The next three steps are localized to the endoplasmic reticulum membrane. The enzyme 1-acyl-sn-glycerol-3-phosphate acyltransferase converts LPA into phosphatidic acid (1,2-diacyl-sn-glycerol 3-phosphate) by esterifying an acyl-group to the sn-2 position of the glycerol backbone. Next, magnesium-dependent phosphatidate phosphatase catalyzes the conversion of phosphatidic acid into diacylglycerol. Last, the enzyme diacylglycerol O-acyltransferase synthesizes triacylglycerol from diacylglycerol and a fatty acyl-CoA.

## Proteins
Diacylglycerol O-acyltransferase 1 (Dgat1, Q9Z2A7); Glycerol-3-phosphate acyltransferase 1, mitochondrial (Gpam, Q61586); Phosphatidate phosphatase LPIN1 (Lpin1, Q91ZP3); 1-acyl-sn-glycerol-3-phosphate acyltransferase beta (Agpat2, Q8K3K7); Glycerol-3-phosphate dehydrogenase [NAD(+)], cytoplasmic (Gpd1, P13707)

## Metabolites
Coenzyme A; DG(18:1(11Z)/22:5(4Z,7Z,10Z,13Z,16Z)/0:0); Dihydroxyacetone phosphate; Docosahexaenoyl-CoA; Glycerol 3-phosphate; Hydrogen Ion; LPA(18:1(11Z)/0:0); NAD; NADH; Osbondoyl-CoA; PA(18:1(11Z)/22:5(4Z,7Z,10Z,13Z,16Z)); Phosphate; TG(18:1(11Z)/22:5(4Z,7Z,10Z,13Z,16Z)/22:6(4Z,7Z,10Z,13Z,16Z,19Z)); Water; cis-Vaccenoyl-CoA

## Steps
1. NADH + Dihydroxyacetone phosphate + Hydrogen Ion => NAD + Glycerol 3-phosphate; catalysed by Glycerol-3-phosphate dehydrogenase [NAD(+)], cytoplasmic (Gpd1)
2. Glycerol 3-phosphate + cis-Vaccenoyl-CoA => Coenzyme A + LPA(18:1(11Z)/0:0); catalysed by Glycerol-3-phosphate acyltransferase 1, mitochondrial (Gpam)
3. Transport: LPA(18:1(11Z)/0:0) [Mitochondrial Outer Membrane] => LPA(18:1(11Z)/0:0) [Endoplasmic Reticulum Membrane]
4. Osbondoyl-CoA + LPA(18:1(11Z)/0:0) => Coenzyme A + PA(18:1(11Z)/22:5(4Z,7Z,10Z,13Z,16Z)); catalysed by 1-acyl-sn-glycerol-3-phosphate acyltransferase beta (Agpat2)
5. Water + PA(18:1(11Z)/22:5(4Z,7Z,10Z,13Z,16Z)) => DG(18:1(11Z)/22:5(4Z,7Z,10Z,13Z,16Z)/0:0) + Phosphate; catalysed by Phosphatidate phosphatase LPIN1 (Lpin1)
6. Docosahexaenoyl-CoA + DG(18:1(11Z)/22:5(4Z,7Z,10Z,13Z,16Z)/0:0) => Coenzyme A + TG(18:1(11Z)/22:5(4Z,7Z,10Z,13Z,16Z)/22:6(4Z,7Z,10Z,13Z,16Z,19Z)); catalysed by Diacylglycerol O-acyltransferase 1 (Dgat1)

## Linked pathways
Glycolysis via Dihydroxyacetone phosphate

Pathway: De Novo Triacylglycerol Biosynthesis TG(18:1(11Z)/22:5(4Z,7Z,10Z,13Z,16Z)/22:6(4Z,7Z,10Z,13Z,16Z,19Z)) (SMP0066360, PW067370)